Pyruvate metabolism in Latilactobacillus curvatus
Subsystem of Latilactobacillus_curvatus_ELA204092_testmultiplegenomes (TheMEMOLab/SalmonMicrobialGenomeAtlas_SMGA), a genome-scale metabolic model of Latilactobacillus curvatus. It holds 17 reactions and 24 genes.

1. acetaldehyde dehydrogenase (acetylating) (ACALD), EC 1.2.1.10
   Acetaldehyde + CoA + NAD+ <-> Acetyl-CoA + H+ + NADH  (cytosol)
   Genes: (Latilactobacillus_curvatus_ELA204092__testmultiplegenomes.RAST.CDS.191 or Latilactobacillus_curvatus_ELA204092__testmultiplegenomes.RAST.CDS.460 or Latilactobacillus_curvatus_ELA204092__testmultiplegenomes.RAST.CDS.337) or Latilactobacillus_curvatus_ELA204092__testmultiplegenomes.RAST.CDS.460

2. phosphotransacetylase (PTAr), EC 2.3.1.8
   Acetyl-CoA + phosphate <-> Acetyl phosphate + CoA  (cytosol)
   Genes: Latilactobacillus_curvatus_ELA204092__testmultiplegenomes.RAST.CDS.1291

3. acetate kinase (ACKr), EC 2.7.2.1, 2.7.2.15
   Acetate + ATP <-> Acetyl phosphate + ADP  (cytosol)
   Genes: Latilactobacillus_curvatus_ELA204092__testmultiplegenomes.RAST.CDS.1142 or Latilactobacillus_curvatus_ELA204092__testmultiplegenomes.RAST.CDS.1335 or Latilactobacillus_curvatus_ELA204092__testmultiplegenomes.RAST.CDS.636

4. acylphosphatase (2) (ACYP_2), EC 3.6.1.7
   Acetyl phosphate + H2O -> Acetate + H+ + phosphate  (cytosol)
   Genes: Latilactobacillus_curvatus_ELA204092__testmultiplegenomes.RAST.CDS.158

5. alcohol dehydrogenase (glycerol) (ALCD19), EC 1.1.1.21, 1.1.1.72
   D-Glyceraldehyde + H+ + NADH <-> Glycerol + NAD+  (cytosol)
   Genes: Latilactobacillus_curvatus_ELA204092__testmultiplegenomes.RAST.CDS.191 or Latilactobacillus_curvatus_ELA204092__testmultiplegenomes.RAST.CDS.337 or Latilactobacillus_curvatus_ELA204092__testmultiplegenomes.RAST.CDS.460

6. alcohol dehydrogenase Propanal (ALCDPPAL)
   H+ + NADH + Propanal <-> NAD+ + 1-Propanol  (cytosol)
   Genes: Latilactobacillus_curvatus_ELA204092__testmultiplegenomes.RAST.CDS.191 or Latilactobacillus_curvatus_ELA204092__testmultiplegenomes.RAST.CDS.337 or Latilactobacillus_curvatus_ELA204092__testmultiplegenomes.RAST.CDS.460

7. Dihydroxyacetone phosphotransferase (DHAPT), EC 2.7.1.121
   glycerone + Phosphoenolpyruvate -> Dihydroxyacetone phosphate + Pyruvate  (cytosol)
   Genes: Latilactobacillus_curvatus_ELA204092__testmultiplegenomes.RAST.CDS.77 or Latilactobacillus_curvatus_ELA204092__testmultiplegenomes.RAST.CDS.588 or Latilactobacillus_curvatus_ELA204092__testmultiplegenomes.RAST.CDS.588 or Latilactobacillus_curvatus_ELA204092__testmultiplegenomes.RAST.CDS.589 or Latilactobacillus_curvatus_ELA204092__testmultiplegenomes.RAST.CDS.590

8. Methylglyoxal Synthase (MGSA), EC 4.2.3.3
   Dihydroxyacetone phosphate -> methylglyoxal + phosphate  (cytosol)
   Genes: Latilactobacillus_curvatus_ELA204092__testmultiplegenomes.RAST.CDS.501

9. Lactoylglutathione Lyase (LGTHL), EC 4.4.1.5
   Reduced glutathione + methylglyoxal -> (R)-S-lactoylglutathionate(1-)  (cytosol)
   Genes: Latilactobacillus_curvatus_ELA204092__testmultiplegenomes.RAST.CDS.1659

10. 2-aceto-2-hydroxybutanoate synthase (ACHBS), EC 2.2.1.6
   2-Oxobutanoate + H+ + Pyruvate -> (S)-2-Aceto-2-hydroxybutanoate + CO2  (cytosol)
   Genes: Latilactobacillus_curvatus_ELA204092__testmultiplegenomes.RAST.CDS.250

11. D-Lactate Dehydrogenase (LDH_D), EC 1.1.1.28
   D-lactate + NAD+ <-> H+ + NADH + Pyruvate  (cytosol)
   Genes: Latilactobacillus_curvatus_ELA204092__testmultiplegenomes.RAST.CDS.1200

12. pyruvate dehydrogenase (PDH), EC 1.2.1, 1.2.1.51, 1.2.4.1
   CoA + NAD+ + Pyruvate -> Acetyl-CoA + CO2 + NADH  (cytosol)
   Genes: Latilactobacillus_curvatus_ELA204092__testmultiplegenomes.RAST.CDS.836 or Latilactobacillus_curvatus_ELA204092__testmultiplegenomes.RAST.CDS.835 or Latilactobacillus_curvatus_ELA204092__testmultiplegenomes.RAST.CDS.833 or Latilactobacillus_curvatus_ELA204092__testmultiplegenomes.RAST.CDS.834

13. pyruvate formate lyase (PFL), EC 2.3.1.54
   CoA + Pyruvate -> Acetyl-CoA + Formate  (cytosol)
   Genes: Latilactobacillus_curvatus_ELA204092__testmultiplegenomes.RAST.CDS.242

14. pyruvate oxidase (PYROX)
   H+ + O2 + phosphate + Pyruvate -> Acetyl phosphate + CO2 + Hydrogen peroxide  (cytosol)
   Genes: Latilactobacillus_curvatus_ELA204092__testmultiplegenomes.RAST.CDS.885 or Latilactobacillus_curvatus_ELA204092__testmultiplegenomes.RAST.CDS.1379

15. D-lactate dehydrogenase (LDH_D2)
   D-lactate + Ubiquinone-8 -> Pyruvate + Ubiquinol-8  (cytosol)
   Genes: Latilactobacillus_curvatus_ELA204092__testmultiplegenomes.RAST.CDS.1200

16. L-Lactate dehydrogenase (ubiquinone) (L_LACD2), EC 1.1.2.3
   L-lactate + Ubiquinone-8 -> Pyruvate + Ubiquinol-8  (cytosol)
   Genes: Latilactobacillus_curvatus_ELA204092__testmultiplegenomes.RAST.CDS.1407

17. L-Lactate dehydrogenase (menaquinone) (L_LACD3), EC 1.1.2.3
   L-lactate + Menaquinone 8 -> Menaquinol 8 + Pyruvate  (cytosol)
   Genes: Latilactobacillus_curvatus_ELA204092__testmultiplegenomes.RAST.CDS.1407